Pathway: Biosynthesis of nucleotide sugars - Streptomyces armeniacus
KEGG pathway sarm01250
Organism: Streptomyces armeniacus (Prokaryotes > Bacteria > Actinomycetota > Streptomyces)
The steps and any description are KEGG's general ones. This genome's genes are matched to them by orthology.
Class: Pathway map

[UDP-MurNAc biosynthesis, Fru-6P => UDP-MurNAc (module M00995, complete in this genome)]
1. D-Fructose 6-phosphate => D-Glucosamine 6-phosphate. L-Glutamine + D-Fructose 6-phosphate <=> L-Glutamate + D-Glucosamine 6-phosphate (R00768, EC 2.6.1.16). Catalysed by glutamine---fructose-6-phosphate transaminase (isomerizing): DVA86_01415, glmS (DVA86_04760), glmS (DVA86_11975).
2. D-Glucosamine 6-phosphate => alpha-D-Glucosamine 1-phosphate. alpha-D-Glucosamine 1-phosphate <=> D-Glucosamine 6-phosphate (R02060, EC 5.4.2.10). Catalysed by phosphoglucosamine mutase: DVA86_04785.
3. alpha-D-Glucosamine 1-phosphate => N-Acetyl-alpha-D-glucosamine 1-phosphate. Acetyl-CoA + alpha-D-Glucosamine 1-phosphate <=> CoA + N-Acetyl-alpha-D-glucosamine 1-phosphate (R05332, EC 2.3.1.157). Catalysed by bifunctional UDP-N-acetylglucosamine pyrophosphorylase / glucosamine-1-phosphate N-acetyltransferase: DVA86_31965.
4. N-Acetyl-alpha-D-glucosamine 1-phosphate => UDP-N-acetyl-alpha-D-glucosamine. UTP + N-Acetyl-alpha-D-glucosamine 1-phosphate <=> Diphosphate + UDP-N-acetyl-alpha-D-glucosamine (R00416, EC 2.7.7.23). Catalysed by bifunctional UDP-N-acetylglucosamine pyrophosphorylase / glucosamine-1-phosphate N-acetyltransferase: DVA86_31965.
5. UDP-N-acetyl-alpha-D-glucosamine => UDP-N-acetyl-3-(1-carboxyvinyl)-D-glucosamine. Phosphoenolpyruvate + UDP-N-acetyl-alpha-D-glucosamine <=> UDP-N-acetyl-3-(1-carboxyvinyl)-D-glucosamine + Orthophosphate (R00660, EC 2.5.1.7). Catalysed by UDP-N-acetylglucosamine 1-carboxyvinyltransferase: DVA86_09815, murA (DVA86_11305).
6. UDP-N-acetyl-3-(1-carboxyvinyl)-D-glucosamine => UDP-N-acetylmuramate. UDP-N-acetylmuramate + NAD+ <=> UDP-N-acetyl-3-(1-carboxyvinyl)-D-glucosamine + NADH + H+ (R03191, EC 1.3.1.98). Catalysed by UDP-N-acetylmuramate dehydrogenase: DVA86_05180. Alternatively: UDP-N-acetylmuramate + NADP+ <=> UDP-N-acetyl-3-(1-carboxyvinyl)-D-glucosamine + NADPH + H+ (R03192, EC 1.3.1.98). Catalysed by UDP-N-acetylmuramate dehydrogenase: DVA86_05180.

[GDP-Man biosynthesis, Fru-6P => GDP-Man (module M01000, complete in this genome)]
1. D-Fructose 6-phosphate <=> D-Mannose 6-phosphate. D-Mannose 6-phosphate <=> D-Fructose 6-phosphate (R00772, EC 5.3.1.8). Catalysed by mannose-6-phosphate isomerase: manA (DVA86_15680).
2. D-Mannose 6-phosphate <=> D-Mannose 1-phosphate (R01818, EC 5.4.2.8). Catalysed by phosphomannomutase: DVA86_15590, DVA86_15695; mannose-1-phosphate guanylyltransferase / phosphomannomutase: DVA86_19045.
3. D-Mannose 1-phosphate => GDP-mannose. GTP + D-Mannose 1-phosphate <=> Diphosphate + GDP-mannose (R00885, EC 2.7.7.13). Catalysed by mannose-1-phosphate guanylyltransferase: DVA86_15745; mannose-1-phosphate guanylyltransferase / phosphomannomutase: DVA86_19045.

[GDP-L-Fuc biosynthesis, GDP-Man => GDP-L-Fuc (module M01016, complete in this genome)]
1. GDP-mannose => GDP-4-dehydro-6-deoxy-D-mannose. GDP-mannose <=> GDP-4-dehydro-6-deoxy-D-mannose + H2O (R00888, EC 4.2.1.47). Catalysed by GDPmannose 4,6-dehydratase: gmd (DVA86_25850).
2. GDP-4-dehydro-6-deoxy-D-mannose => GDP-L-fucose. GDP-L-fucose + NADP+ <=> GDP-4-dehydro-6-deoxy-D-mannose + NADPH + H+ (R05692, EC 1.1.1.271). Catalysed by GDP-L-fucose synthase: DVA86_25845.

[dTDP-D-forosamine biosynthesis (module M00802, partly present)]
1. dTDP-4-oxo-6-deoxy-D-glucose => dTDP-3,4-dioxo-2,6-dideoxy-D-glucose. dTDP-4-oxo-6-deoxy-D-glucose <=> dTDP-3,4-dioxo-2,6-dideoxy-D-glucose + H2O (R05518, EC 4.2.1.159). Catalysed by dTDP-4-dehydro-6-deoxy-alpha-D-glucopyranose 2,3-dehydratase: DVA86_32770.
2. dTDP-3,4-dioxo-2,6-dideoxy-D-glucose => dTDP-4-oxo-2,6-dideoxy-D-glucose. dTDP-3,4-dioxo-2,6-dideoxy-D-glucose + NADPH + H+ <=> dTDP-4-oxo-2,6-dideoxy-D-glucose + NADP+ (R05526, EC 1.1.1.384). Catalysed by dTDP-3,4-didehydro-2,6-dideoxy-alpha-D-glucose 3-reductase: DVA86_12535, DVA86_23870, DVA86_32775.
3. dTDP-4-oxo-2,6-dideoxy-D-glucose => dTDP-4-oxo-2,3,6-trideoxy-D-glucose. dTDP-4-oxo-2,6-dideoxy-D-glucose + Reduced ferredoxin + H+ <=> dTDP-4-oxo-2,3,6-trideoxy-D-glucose + H2O + Oxidized ferredoxin (R08930, EC 4.2.1.164). Catalysed by dTDP-4-dehydro-2,6-dideoxy-D-glucose 3-dehydratase: DVA86_23875.
4. dTDP-4-oxo-2,3,6-trideoxy-D-glucose => dTDP-4-amino-2,3,4,6-tetradeoxy-D-glucose. Reaction R08931. No gene is listed for this step.
5. dTDP-4-amino-2,3,4,6-tetradeoxy-D-glucose => dTDP-D-forosamine. Reaction R08932. No gene is listed for this step.

[UDP-Glc biosynthesis, Glc => UDP-Glc (module M00549, partly present)]
1. alpha-D-Glucose => alpha-D-Glucose 6-phosphate. ATP + alpha-D-Glucose <=> ADP + alpha-D-Glucose 6-phosphate (R01786, EC 2.7.1.2). Catalysed by glucokinase: DVA86_00345, DVA86_02310, DVA86_04390, DVA86_08105, DVA86_19300, DVA86_26540.
2. alpha-D-Glucose 6-phosphate => D-Glucose 1-phosphate. Reaction R00959. No gene is listed for this step.
3. D-Glucose 1-phosphate => UDP-glucose. UTP + D-Glucose 1-phosphate <=> Diphosphate + UDP-glucose (R00289, EC 2.7.7.9). Catalysed by UTP--glucose-1-phosphate uridylyltransferase: galU (DVA86_23735).

[dTDP-L-Rha biosynthesis, Glc-1P => dTDP-L-Rha (module M00793, partly present)]
1. D-Glucose 1-phosphate => dTDP-glucose. dTTP + D-Glucose 1-phosphate <=> Diphosphate + dTDP-glucose (R02328, EC 2.7.7.24). Catalysed by glucose-1-phosphate thymidylyltransferase: DVA86_32315, DVA86_34710.
2. dTDP-glucose => dTDP-4-oxo-6-deoxy-D-glucose. dTDP-glucose <=> dTDP-4-oxo-6-deoxy-D-glucose + H2O (R06513, EC 4.2.1.46). Catalysed by dTDP-glucose 4,6-dehydratase: rfbB (DVA86_32310), rfbB (DVA86_34715).
3. dTDP-4-oxo-6-deoxy-D-glucose => dTDP-4-dehydro-beta-L-rhamnose. Reaction R06514. No gene is listed for this step.
4. dTDP-4-dehydro-beta-L-rhamnose => dTDP-L-rhamnose. Reaction R02777. No gene is listed for this step.

[Further reactions]
* N-Acetyl-D-mannosamine 6-phosphate => N-Acetylneuraminate 9-phosphate. N-Acetylneuraminate 9-phosphate + Orthophosphate <=> N-Acetyl-D-mannosamine 6-phosphate + Phosphoenolpyruvate + H2O (R04435, EC 2.5.1.56). Catalysed by N-acetylneuraminate synthase: DVA86_26905.
* Sedoheptulose 7-phosphate <=> D-glycero-beta-D-manno-Heptose 7-phosphate (R05645, EC 5.3.1.28). Catalysed by D-sedoheptulose 7-phosphate isomerase: DVA86_02305.
* UDP-N-acetyl-alpha-D-glucosamine => UDP-N-acetyl-2-amino-2-deoxy-D-glucuronate. UDP-N-acetyl-alpha-D-glucosamine + 2 NAD+ + H2O <=> UDP-N-acetyl-2-amino-2-deoxy-D-glucuronate + 2 NADH + 2 H+ (R00421, EC 1.1.1.136). Catalysed by UDP-N-acetyl-D-glucosamine dehydrogenase: DVA86_26160, DVA86_32215.
* Sedoheptulose 7-phosphate <=> D-glycero-alpha-D-manno-Heptose 7-phosphate (R09769, EC 5.3.1.28). Catalysed by D-sedoheptulose 7-phosphate isomerase: DVA86_02305.
* N-Acetyl-D-mannosamine => N-Acetylneuraminate. N-Acetylneuraminate + Orthophosphate <=> N-Acetyl-D-mannosamine + Phosphoenolpyruvate + H2O (R01804, EC 2.5.1.56). Catalysed by N-acetylneuraminate synthase: DVA86_26905.
* UDP-glucose => UDP-glucuronate. UDP-glucose + H2O + 2 NAD+ <=> UDP-glucuronate + 2 NADH + 2 H+ (R00286, EC 1.1.1.22). Catalysed by UDPglucose 6-dehydrogenase: DVA86_15810.
* alpha-D-Galactose 1-phosphate => UDP-alpha-D-galactose. UDP-glucose + alpha-D-Galactose 1-phosphate <=> D-Glucose 1-phosphate + UDP-alpha-D-galactose (R00955, EC 2.7.7.12). Catalysed by UDPglucose--hexose-1-phosphate uridylyltransferase: galT (DVA86_33105).
* UDP-glucose <=> UDP-alpha-D-galactose (R00291, EC 5.1.3.2). Catalysed by UDP-glucose 4-epimerase: galE (DVA86_07955), DVA86_11035, galE (DVA86_33100).
* dTDP-6-deoxy-beta-L-talose <=> dTDP-L-rhamnose (R10279, EC 5.1.3.25). Catalysed by dTDP-L-rhamnose 4-epimerase: DVA86_07530.
* alpha-D-Glucose 6-phosphate <=> D-Fructose 6-phosphate (R13199, EC 5.3.1.9). Catalysed by glucose-6-phosphate isomerase: DVA86_10350.
* D-Fructose => D-Fructose 6-phosphate. ATP + D-Fructose <=> ADP + D-Fructose 6-phosphate (R00760, EC 2.7.1.4). Catalysed by fructokinase: DVA86_30810.

[Modules complete in this genome]
* UDP-GlcNAc biosynthesis, prokaryotes, Fru-6P => UDP-GlcNAc (M00909)
* UDP-MurNAc biosynthesis, Fru-6P => UDP-MurNAc (M00995)
* GDP-L-Fuc biosynthesis, GDP-Man => GDP-L-Fuc (M01016)
* GDP-Man biosynthesis, Fru-6P => GDP-Man (M01000)
